Serratia_liquefaciens_S45_bc45_testmultiplegenomes (TheMEMOLab/SalmonMicrobialGenomeAtlas_SMGA): Galactose metabolism
Organism: Serratia liquefaciens
15 reactions and 18 genes.
The model file names no subsystems; reactions are grouped by the subsystem or pathway that their identifiers have in BiGG, VMH, KEGG or MetaCyc, so a group may be only a fragment of its pathway.

1. UDP glucose 4 epimerase, EC 5.1.3.2
   UDPglucose ⇌ UDPgalactose  (cytosol)
   Genes: Serratia_liquefaciens_S45_bc45__testmultiplegenomes.RAST.CDS.733 or Serratia_liquefaciens_S45_bc45__testmultiplegenomes.RAST.CDS.1803 or Serratia_liquefaciens_S45_bc45__testmultiplegenomes.RAST.CDS.178

2. UDP glucose alpha D galactose 1 phosphate uridylyltransferase, EC 2.7.7.12
   UDPglucose + Alpha-D-Galactose 1-phosphate ⇌ D-Glucose 1-phosphate + UDPgalactose  (cytosol)
   Genes: Serratia_liquefaciens_S45_bc45__testmultiplegenomes.RAST.CDS.546

3. ATP D tagatose 6 phosphate 1 phosphotransferase, EC 2.7.1.11, 2.7.1.144, 2.7.1.56
   ATP + D-Tagatose 6-phosphate ⇌ H+ + ADP + D-Tagatose 1,6-biphosphate  (cytosol)
   Genes: Serratia_liquefaciens_S45_bc45__testmultiplegenomes.RAST.CDS.4824 or Serratia_liquefaciens_S45_bc45__testmultiplegenomes.RAST.CDS.2047

4. D tagatose 1 6 bisphosphate D glyceraldehyde 3 phosphate lyase glycerone phosphate forming, EC 4.1.2.40
   D-Tagatose 1,6-biphosphate ⇌ Dihydroxyacetone phosphate + Glyceraldehyde 3-phosphate  (cytosol)
   Genes: Serratia_liquefaciens_S45_bc45__testmultiplegenomes.RAST.CDS.4466

5. 2 dehydro 3 deoxy D galactonate 6 phosphate D glyceraldehyde 3 phosphate lyase pyruvate forming, EC 4.1.2.21, 4.1.2.55
   2-Dehydro-3-deoxy-D-galactonate 6-phosphate ⇌ Pyruvate + Glyceraldehyde 3-phosphate  (cytosol)
   Genes: Serratia_liquefaciens_S45_bc45__testmultiplegenomes.RAST.CDS.1200

6. ATP 2 dehydro 3 deoxy galactonokinase, EC 2.7.1.178, 2.7.1.58
   ATP + 2-Dehydro-3-deoxy-D-galactonate → H+ + ADP + 2-Dehydro-3-deoxy-D-galactonate 6-phosphate  (cytosol)
   Genes: Serratia_liquefaciens_S45_bc45__testmultiplegenomes.RAST.CDS.1198 or Serratia_liquefaciens_S45_bc45__testmultiplegenomes.RAST.CDS.1199

7. R03634, EC 3.2.1.22
   H2O + Stachyose → D-Galactose + Raffinose  (cytosol)
   Genes: Serratia_liquefaciens_S45_bc45__testmultiplegenomes.RAST.CDS.4532 or Serratia_liquefaciens_S45_bc45__testmultiplegenomes.RAST.CDS.3899

8. ATP D galactose 1 phosphotransferase, EC 2.7.1.6
   ATP + D-Galactose → H+ + ADP + Alpha-D-Galactose 1-phosphate  (cytosol)
   Genes: Serratia_liquefaciens_S45_bc45__testmultiplegenomes.RAST.CDS.547

9. UTP alpha D galactose 1 phosphate uridylyltransferase, EC 2.7.7.10
   UTP + Alpha-D-Galactose 1-phosphate → Diphosphate + UDPgalactose  (cytosol)
   Genes: Serratia_liquefaciens_S45_bc45__testmultiplegenomes.RAST.CDS.546

10. melibiose galactohydrolase, EC 3.2.1.22
   H2O + Melibiose ⇌ D-Glucose + D-Galactose  (cytosol)
   Genes: Serratia_liquefaciens_S45_bc45__testmultiplegenomes.RAST.CDS.4532 or Serratia_liquefaciens_S45_bc45__testmultiplegenomes.RAST.CDS.3899

11. Raffinose galactohydrolase, EC 3.2.1.22
   H2O + Raffinose → Sucrose + D-Galactose  (cytosol)
   Genes: Serratia_liquefaciens_S45_bc45__testmultiplegenomes.RAST.CDS.3899 or Serratia_liquefaciens_S45_bc45__testmultiplegenomes.RAST.CDS.4532

12. sucrose glucohydrolase, EC 3.2.1.10, 3.2.1.20, 3.2.1.48
   H2O + Sucrose → D-Glucose + D-Fructose  (cytosol)
   Genes: Serratia_liquefaciens_S45_bc45__testmultiplegenomes.RAST.CDS.2709

13. N acetyl D galactosamine 6 phosphate amidohydrolase, EC 3.5.1.25
   H2O + N Acetyl D galactosamine 6 phosphate C8H16NO9P ⇌ Acetate + D Galactosamine 6 phosphate C6H14NO8P  (cytosol)
   Genes: Serratia_liquefaciens_S45_bc45__testmultiplegenomes.RAST.CDS.616

14. R05549, EC 3.2.1.22
   H2O + Mannotriose (beta-1,4) → D-Galactose + Melibiose  (cytosol)
   Genes: Serratia_liquefaciens_S45_bc45__testmultiplegenomes.RAST.CDS.4532 or Serratia_liquefaciens_S45_bc45__testmultiplegenomes.RAST.CDS.3899

15. Protein Npai phosphohistidine sugar Npai phosphotransferase, EC 2.7.1.69
   nprsphis + Galactitol ⇌ Galactitol 1-phosphate + phis  (cytosol)
   Genes: Serratia_liquefaciens_S45_bc45__testmultiplegenomes.RAST.CDS.4825 or (Serratia_liquefaciens_S45_bc45__testmultiplegenomes.RAST.CDS.5329 or Serratia_liquefaciens_S45_bc45__testmultiplegenomes.RAST.CDS.4829)

Genes: Serratia_liquefaciens_S45_bc45__testmultiplegenomes.RAST.CDS.733, Serratia_liquefaciens_S45_bc45__testmultiplegenomes.RAST.CDS.1803, Serratia_liquefaciens_S45_bc45__testmultiplegenomes.RAST.CDS.178, Serratia_liquefaciens_S45_bc45__testmultiplegenomes.RAST.CDS.546, Serratia_liquefaciens_S45_bc45__testmultiplegenomes.RAST.CDS.2709, Serratia_liquefaciens_S45_bc45__testmultiplegenomes.RAST.CDS.1200, Serratia_liquefaciens_S45_bc45__testmultiplegenomes.RAST.CDS.4466, Serratia_liquefaciens_S45_bc45__testmultiplegenomes.RAST.CDS.547, Serratia_liquefaciens_S45_bc45__testmultiplegenomes.RAST.CDS.4532, Serratia_liquefaciens_S45_bc45__testmultiplegenomes.RAST.CDS.3899, Serratia_liquefaciens_S45_bc45__testmultiplegenomes.RAST.CDS.4824, Serratia_liquefaciens_S45_bc45__testmultiplegenomes.RAST.CDS.2047, Serratia_liquefaciens_S45_bc45__testmultiplegenomes.RAST.CDS.1198, Serratia_liquefaciens_S45_bc45__testmultiplegenomes.RAST.CDS.1199, Serratia_liquefaciens_S45_bc45__testmultiplegenomes.RAST.CDS.616, Serratia_liquefaciens_S45_bc45__testmultiplegenomes.RAST.CDS.4825, Serratia_liquefaciens_S45_bc45__testmultiplegenomes.RAST.CDS.5329, Serratia_liquefaciens_S45_bc45__testmultiplegenomes.RAST.CDS.4829